One subsystem of iYali_411 (rhto-GEM), a genome-scale metabolic model of Yarrowia lipolytica: 19 reactions and 15 genes.

1. D-fructose 1-phosphate D-glyceraldehyde-3-phosphate-lyase, EC 4.1.2.13
   D-fructose 1-phosphate <-> D-glyceraldehyde + dihydroxyacetone phosphate  (cytoplasm)
   Genes: YALI0E26004g
   KEGG R02568
   Note: Reaction included due to orthology and bidirectional BLAST with S. cerevisiae gene, added by getModelFromHomology

2. fructose-bisphosphate aldolase, EC 4.1.2.13
   D-fructose 1,6-bisphosphate <-> dihydroxyacetone phosphate + glyceraldehyde 3-phosphate  (cytoplasm)
   Genes: YALI0E26004g
   Evidence: PMID 8435847
   Note: Reaction included due to orthology and bidirectional BLAST with S. cerevisiae gene, added by getModelFromHomology

3. sedoheptulose 1,7-bisphosphate D-glyceraldehyde-3-phosphate-lyase, EC 4.1.2.13
   sedoheptulose 1,7-bisphosphate <-> D-erythrose 4-phosphate + dihydroxyacetone phosphate  (cytoplasm)
   Genes: YALI0E26004g
   KEGG R01829
   Note: Reaction included due to orthology and bidirectional BLAST with S. cerevisiae gene, added by getModelFromHomology

4. triose-phosphate isomerase, EC 5.3.1.1
   dihydroxyacetone phosphate <-> glyceraldehyde 3-phosphate  (cytoplasm)
   Genes: YALI0F05214g
   Evidence: PMID 6759603
   Note: Reaction included due to orthology and bidirectional BLAST with S. cerevisiae gene, added by getModelFromHomology

5. D-sorbitol dehydrogenase (D-fructose producing), EC 1.1.1.14
   D-glucitol + NAD -> D-fructose + H+ + NADH  (cytoplasm)
   Genes: YALI0E12463g
   KEGG R00875
   Note: Reaction included due to orthology and bidirectional BLAST with S. cerevisiae gene, added by getModelFromHomology

6. hexokinase (D-fructose:ATP), EC 2.7.1.1
   ATP + D-fructose -> ADP + D-fructose 6-phosphate + H+  (cytoplasm)
   Genes: YALI0B22308g
   KEGG R00760
   Note: Reaction included due to bidirectional BLAST with S. cerevisiae gene, added by getModelFromHomology

7. 6-phosphofructo-2-kinase, EC 2.7.1.105
   ATP + D-fructose 6-phosphate -> ADP + beta-D-fructose 2,6-bisphosphate + H+  (cytoplasm)
   Genes: YALI0F27885g
   Note: Reaction included due to orthology and bidirectional BLAST with S. cerevisiae gene, added by getModelFromHomology

8. fructose-2,6-bisphosphate 2-phosphatase, EC 3.1.3.46
   beta-D-fructose 2,6-bisphosphate + H2O -> D-fructose 6-phosphate + phosphate  (cytoplasm)
   Genes: YALI0E17633g
   KEGG R00763
   Note: Reaction included due to orthology and bidirectional BLAST with S. cerevisiae gene, added by getModelFromHomology

9. mannose-6-phosphate isomerase, EC 5.3.1.8
   D-mannose 6-phosphate <-> D-fructose 6-phosphate  (cytoplasm)
   Genes: YALI0B18348g
   KEGG R00772
   Note: Reaction included due to orthology and bidirectional BLAST with S. cerevisiae gene, added by getModelFromHomology

10. phosphofructokinase, EC 2.7.1.11
   ATP + D-fructose 6-phosphate -> ADP + D-fructose 1,6-bisphosphate + H+  (cytoplasm)
   Genes: YALI0D16357g and YALI0D16357g
   Evidence: PMID 3007939
   KEGG R00756
   Note: Reaction included due to bidirectional BLAST with S. cerevisiae gene, added by getModelFromHomology

11. fructose-bisphosphatase, EC 3.1.3.11
   D-fructose 1,6-bisphosphate + H2O -> D-fructose 6-phosphate + phosphate  (cytoplasm)
   Genes: YALI0A15972g
   KEGG R00762
   Note: Reaction included due to orthology and bidirectional BLAST with S. cerevisiae gene, added by getModelFromHomology

12. mannitol dehydrogenase, EC 1.1.1.138
   NADP(+) + D-mannitol <-> D-fructose + H+ + NADPH  (cytoplasm)
   Genes: YALI0B16192g
   Note: Reaction curated by previous model reconstruction (iNL895, iYL619_PCP, etc.)

13. dihydroxyacetone kinase, EC 2.7.1.28, 2.7.1.29
   ATP + glycerone -> ADP + dihydroxyacetone phosphate + H+  (cytoplasm)
   Genes: YALI0E20691g or YALI0F09273g
   KEGG R01011
   Note: Reaction included due to bidirectional BLAST with S. cerevisiae gene, added by getModelFromHomology

14. hexokinase (D-glucose:ATP), EC 2.7.1.1, 2.7.1.2
   ATP + D-glucose -> ADP + D-glucose 6-phosphate + H+  (cytoplasm)
   Genes: YALI0B22308g or YALI0E15488g
   Evidence: PMID 6394965
   KEGG R00299
   Note: Reaction included due to bidirectional BLAST with S. cerevisiae gene, added by getModelFromHomology

15. hexokinase (D-mannose:ATP), EC 2.7.1.1
   ATP + D-mannose -> ADP + D-mannose 6-phosphate + H+  (cytoplasm)
   Genes: YALI0B22308g
   KEGG R01326
   Note: Reaction included due to bidirectional BLAST with S. cerevisiae gene, added by getModelFromHomology

16. phosphomannomutase, EC 5.4.2.8
   D-mannose 1-phosphate <-> D-mannose 6-phosphate  (cytoplasm)
   Genes: YALI0D13112g
   KEGG R01818
   Note: Reaction included due to bidirectional BLAST with S. cerevisiae gene, added by getModelFromHomology

17. L-sorbitol dehydrogenase (L-sorbose-producing), EC 1.1.1.14
   L-glucitol + NAD -> H+ + L-sorbose + NADH  (cytoplasm)
   Genes: YALI0E12463g
   Note: Reaction included due to orthology and bidirectional BLAST with S. cerevisiae gene, added by getModelFromHomology

18. mannose-1-phosphate guanylyltransferase, EC 2.7.7.13
   D-mannose 1-phosphate + GTP + H+ -> diphosphate + GDP-alpha-D-mannose  (cytoplasm)
   Genes: YALI0C06490g
   KEGG R00885
   Note: Reaction included due to orthology and bidirectional BLAST with S. cerevisiae gene, added by getModelFromHomology

19. phosphofructokinase (s7p), EC 2.7.1.11
   ATP + sedoheptulose 7-phosphate -> ADP + H+ + sedoheptulose 1,7-bisphosphate  (cytoplasm)
   Genes: YALI0D16357g and YALI0D16357g
   KEGG R01843
   Note: Reaction included due to bidirectional BLAST with S. cerevisiae gene, added by getModelFromHomology

Genes: YALI0F27885g, YALI0E26004g, YALI0E12463g, YALI0E20691g, YALI0F09273g, YALI0E17633g, YALI0A15972g, YALI0B22308g, YALI0E15488g, YALI0C06490g, YALI0B18348g, YALI0D16357g, YALI0D13112g, YALI0F05214g, YALI0B16192g

Subsystem: Fructose and mannose metabolism